blankName (saracardoso/Metabolic_Models): Carnitine shuttle (endoplasmic reticular)
Organism: Homo sapiens
131 reactions and 7 genes.

- CoA + O-acetylcarnitine <-> acetyl-CoA + L-carnitine in the endoplasmic reticulum. MAR02780 (EC 2.3.1.7), encoded by CRAT. PMID 14598172, 2351134, 6361812, 8132483.
- L-carnitine [cytosol] + O-acetylcarnitine [endoplasmic reticulum] <-> L-carnitine [endoplasmic reticulum] + O-acetylcarnitine [cytosol]. MAR02778, encoded by SLC22A5. PMID 14598172, 18406340, 6361812, 8132483, 1735445, 1988962, 2351134, 2355017, 7892212.
- (9E)-tetradecenoyl-CoA + L-carnitine -> CoA + tetradecenoylcarnitine(5) in the endoplasmic reticulum. MAR02794 (EC 2.3.1.7), encoded by CRAT. Closed in the default model.
- L-carnitine [cytosol] + tetradecenoylcarnitine(5) [endoplasmic reticulum] -> L-carnitine [endoplasmic reticulum] + tetradecenoylcarnitine(5) [cytosol]. MAR02793, encoded by SLC22A5. Closed in the default model.
- (7Z)-tetradecenoyl-CoA + L-carnitine -> CoA + tetradecenoylcarnitine(7) in the endoplasmic reticulum. MAR02796 (EC 2.3.1.7), encoded by CRAT. Closed in the default model.
- L-carnitine [cytosol] + tetradecenoylcarnitine(7) [endoplasmic reticulum] -> L-carnitine [endoplasmic reticulum] + tetradecenoylcarnitine(7) [cytosol]. MAR02795, encoded by SLC22A5. Closed in the default model.
- 5-tetradecenoyl-CoA + L-carnitine -> CoA + tetradecenoylcarnitine(9) in the endoplasmic reticulum. MAR02798 (EC 2.3.1.7), encoded by CRAT. Closed in the default model.
- L-carnitine [cytosol] + tetradecenoylcarnitine(9) [endoplasmic reticulum] -> L-carnitine [endoplasmic reticulum] + tetradecenoylcarnitine(9) [cytosol]. MAR02797, encoded by SLC22A5. Closed in the default model.
- 7-hexadecenoyl-CoA + L-carnitine -> CoA + hexadecenoylcarnitine(9) in the endoplasmic reticulum. MAR02806 (EC 2.3.1.7), encoded by CRAT. Closed in the default model.
- hexadecenoylcarnitine(9) [endoplasmic reticulum] + L-carnitine [cytosol] -> hexadecenoylcarnitine(9) [cytosol] + L-carnitine [endoplasmic reticulum]. MAR02805, encoded by SLC22A5. Closed in the default model.
- (10Z)-heptadecenoyl-CoA + L-carnitine -> CoA + heptadecenoylcarnitine(7) in the endoplasmic reticulum. MAR02814 (EC 2.3.1.7), encoded by CRAT. Closed in the default model.
- heptadecenoylcarnitine(7) [endoplasmic reticulum] + L-carnitine [cytosol] -> heptadecenoylcarnitine(7) [cytosol] + L-carnitine [endoplasmic reticulum]. MAR02813, encoded by SLC22A5. Closed in the default model.
- 9-heptadecenoyl-CoA + L-carnitine -> CoA + heptadecenoylcarnitine(8) in the endoplasmic reticulum. MAR02816 (EC 2.3.1.7), encoded by CRAT. Closed in the default model.
- heptadecenoylcarnitine(8) [endoplasmic reticulum] + L-carnitine [cytosol] -> heptadecenoylcarnitine(8) [cytosol] + L-carnitine [endoplasmic reticulum]. MAR02815, encoded by SLC22A5. Closed in the default model.
- L-carnitine [cytosol] + stearoylcarnitine [endoplasmic reticulum] <-> L-carnitine [endoplasmic reticulum] + stearoylcarnitine [cytosol]. MAR02817, encoded by SLC22A5.
- CoA + stearoylcarnitine <-> L-carnitine + stearoyl-CoA in the endoplasmic reticulum. MAR02819 (EC 2.3.1.7), encoded by CRAT.
- (13Z)-octadecenoyl-CoA + L-carnitine -> CoA + octadecenoylcarnitine(5) in the endoplasmic reticulum. MAR02822 (EC 2.3.1.7), encoded by CRAT. Closed in the default model.
- L-carnitine [cytosol] + octadecenoylcarnitine(5) [endoplasmic reticulum] -> L-carnitine [endoplasmic reticulum] + octadecenoylcarnitine(5) [cytosol]. MAR02821, encoded by SLC22A5. Closed in the default model.
- L-carnitine [endoplasmic reticulum] + L-oleoylcarnitine [cytosol] -> L-carnitine [cytosol] + L-oleoylcarnitine [endoplasmic reticulum]. MAR02825, encoded by SLC22A5. PMID 14598172, 18406340, 6361812, 8132483, 1735445, 1988962, 2351134, 2355017, 7892212. Closed in the default model.
- L-carnitine [cytosol] + malonyl-carnitin [endoplasmic reticulum] -> L-carnitine [endoplasmic reticulum] + malonyl-carnitin [cytosol]. MAR02783, encoded by SLC25A20 or SLC25A29. PMID 14598172, 18406340, 6361812, 8132483, 1735445, 1988962, 2351134, 2355017, 7892212. Closed in the default model.
- (9E)-octadecenoylcarnitine [cytosol] + L-carnitine [endoplasmic reticulum] -> (9E)-octadecenoylcarnitine [endoplasmic reticulum] + L-carnitine [cytosol]. MAR02829, encoded by SLC22A5. Closed in the default model.
- (9E)-octadecenoylcarnitine + CoA -> (9E)-octadecenoyl-CoA + L-carnitine in the endoplasmic reticulum. MAR02830 (EC 2.3.1.7), encoded by CRAT. Closed in the default model.
- (7Z)-octadecenoyl-CoA + L-carnitine -> CoA + octadecenoylcarnitine(11) in the endoplasmic reticulum. MAR02832 (EC 2.3.1.7), encoded by CRAT. Closed in the default model.
- L-carnitine [cytosol] + octadecenoylcarnitine(11) [endoplasmic reticulum] -> L-carnitine [endoplasmic reticulum] + octadecenoylcarnitine(11) [cytosol]. MAR02831, encoded by SLC22A5. Closed in the default model.
- (6Z,9Z)-octadecadienoylcarnitine [cytosol] + L-carnitine [endoplasmic reticulum] -> (6Z,9Z)-octadecadienoylcarnitine [endoplasmic reticulum] + L-carnitine [cytosol]. MAR02833, encoded by SLC22A5. Closed in the default model.
- (6Z,9Z)-octadecadienoylcarnitine + CoA -> (6Z,9Z)-octadecadienoyl-CoA + L-carnitine in the endoplasmic reticulum. MAR02834 (EC 2.3.1.7), encoded by CRAT. Closed in the default model.
- (11Z)-eicosenoyl-CoA + L-carnitine -> CoA + eicosenoylcarnitine(9) in the endoplasmic reticulum. MAR02840 (EC 2.3.1.7), encoded by CRAT. Closed in the default model.
- eicosenoylcarnitine(9) [endoplasmic reticulum] + L-carnitine [cytosol] -> eicosenoylcarnitine(9) [cytosol] + L-carnitine [endoplasmic reticulum]. MAR02839, encoded by SLC22A5. Closed in the default model.
- 9-eicosenoyl-CoA + L-carnitine -> CoA + eicosenoylcarnitine(11) in the endoplasmic reticulum. MAR02842 (EC 2.3.1.7), encoded by CRAT. Closed in the default model.
- eicosenoylcarnitine(11) [endoplasmic reticulum] + L-carnitine [cytosol] -> eicosenoylcarnitine(11) [cytosol] + L-carnitine [endoplasmic reticulum]. MAR02841, encoded by SLC22A5. Closed in the default model.
- (13Z)-eicosenoyl-CoA + L-carnitine -> CoA + eicosenoylcarnitine(7) in the endoplasmic reticulum. MAR02844 (EC 2.3.1.7), encoded by CRAT. Closed in the default model.
- eicosenoylcarnitine(7) [endoplasmic reticulum] + L-carnitine [cytosol] -> eicosenoylcarnitine(7) [cytosol] + L-carnitine [endoplasmic reticulum]. MAR02843, encoded by SLC22A5. Closed in the default model.
- (8Z,11Z)-eicosadienoylcarnitine [cytosol] + L-carnitine [endoplasmic reticulum] -> (8Z,11Z)-eicosadienoylcarnitine [endoplasmic reticulum] + L-carnitine [cytosol]. MAR02845, encoded by SLC22A5. Closed in the default model.
- dodecanoylcarnitine [endoplasmic reticulum] + L-carnitine [cytosol] -> dodecanoylcarnitine [cytosol] + L-carnitine [endoplasmic reticulum]. MAR02787, encoded by SLC22A5. Closed in the default model.
- (8Z,11Z)-eicosadienoyl-CoA + L-carnitine -> (8Z,11Z)-eicosadienoylcarnitine + CoA in the endoplasmic reticulum. MAR02846 (EC 2.3.1.7), encoded by CRAT. Closed in the default model.
- (5Z,8Z,11Z)-eicosatrienoylcarnitine [cytosol] + L-carnitine [endoplasmic reticulum] -> (5Z,8Z,11Z)-eicosatrienoylcarnitine [endoplasmic reticulum] + L-carnitine [cytosol]. MAR02847, encoded by SLC22A5. Closed in the default model.
- L-carnitine [cytosol] + tridecanoylcarnitine [endoplasmic reticulum] -> L-carnitine [endoplasmic reticulum] + tridecanoylcarnitine [cytosol]. MAR02789, encoded by SLC22A5. Closed in the default model.
- (5Z,8Z,11Z)-eicosatrienoyl-CoA + L-carnitine -> (5Z,8Z,11Z)-eicosatrienoylcarnitine + CoA in the endoplasmic reticulum. MAR02848 (EC 2.3.1.7), encoded by CRAT. Closed in the default model.
- (13Z)-docosenoyl-CoA + L-carnitine -> CoA + docosenoylcarnitine in the endoplasmic reticulum. MAR02854 (EC 2.3.1.7), encoded by CRAT. Closed in the default model.
- docosenoylcarnitine [endoplasmic reticulum] + L-carnitine [cytosol] -> docosenoylcarnitine [cytosol] + L-carnitine [endoplasmic reticulum]. MAR02853, encoded by SLC22A5. Closed in the default model.
- (11Z)-docosenoyl-CoA + L-carnitine -> CoA + docosenoylcarnitine(11) in the endoplasmic reticulum. MAR02856 (EC 2.3.1.7), encoded by CRAT. Closed in the default model.
- docosenoylcarnitine(11) [endoplasmic reticulum] + L-carnitine [cytosol] -> docosenoylcarnitine(11) [cytosol] + L-carnitine [endoplasmic reticulum]. MAR02855, encoded by SLC22A5. Closed in the default model.
- (6Z,9Z,12Z,15Z)-octadecatetraenoylcarnitine [cytosol] + L-carnitine [endoplasmic reticulum] -> (6Z,9Z,12Z,15Z)-octadecatetraenoylcarnitine [endoplasmic reticulum] + L-carnitine [cytosol]. MAR02861, encoded by SLC22A5. Closed in the default model.
- L-carnitine [cytosol] + tetradecanoylcarnitine [endoplasmic reticulum] -> L-carnitine [endoplasmic reticulum] + tetradecanoylcarnitine [cytosol]. MAR02791, encoded by SLC22A5. Closed in the default model.
- (6Z,9Z,12Z,15Z)-octadecatetraenoyl-CoA + L-carnitine -> (6Z,9Z,12Z,15Z)-octadecatetraenoylcarnitine + CoA in the endoplasmic reticulum. MAR02862 (EC 2.3.1.7), encoded by CRAT. Closed in the default model.
- (8Z,11Z,14Z,17Z)-eicosatetraenoylcarnitine [cytosol] + L-carnitine [endoplasmic reticulum] -> (8Z,11Z,14Z,17Z)-eicosatetraenoylcarnitine [endoplasmic reticulum] + L-carnitine [cytosol]. MAR02863, encoded by SLC22A5. Closed in the default model.
- L-carnitine [cytosol] + pentadecanoylcarnitine [endoplasmic reticulum] -> L-carnitine [endoplasmic reticulum] + pentadecanoylcarnitine [cytosol]. MAR02799, encoded by SLC22A5. Closed in the default model.
- (8Z,11Z,14Z,17Z)-eicosatetraenoyl-CoA + L-carnitine -> (8Z,11Z,14Z,17Z)-eicosatetraenoylcarnitine + CoA in the endoplasmic reticulum. MAR02864 (EC 2.3.1.7), encoded by CRAT. Closed in the default model.
- (5Z,8Z,11Z,14Z,17Z)-eicosapentaenoylcarnitine [cytosol] + L-carnitine [endoplasmic reticulum] -> (5Z,8Z,11Z,14Z,17Z)-eicosapentaenoylcarnitine [endoplasmic reticulum] + L-carnitine [cytosol]. MAR02865, encoded by SLC22A5. Closed in the default model.
- L-carnitine [cytosol] + L-palmitoylcarnitine [endoplasmic reticulum] -> L-carnitine [endoplasmic reticulum] + L-palmitoylcarnitine [cytosol]. MAR02801, encoded by SLC22A5. PMID 14598172, 18406340, 6361812, 8132483, 1735445, 1988962, 2351134, 2355017, 7892212, 9399886. Closed in the default model.
- (5Z,8Z,11Z,14Z,17Z)-eicosapentaenoyl-CoA + L-carnitine -> (5Z,8Z,11Z,14Z,17Z)-eicosapentaenoylcarnitine + CoA in the endoplasmic reticulum. MAR02866 (EC 2.3.1.7), encoded by CRAT. Closed in the default model.
- (7Z,10Z,13Z,16Z,19Z)-docosapentaenoylcarnitine [cytosol] + L-carnitine [endoplasmic reticulum] -> (7Z,10Z,13Z,16Z,19Z)-docosapentaenoylcarnitine [endoplasmic reticulum] + L-carnitine [cytosol]. MAR02867, encoded by SLC22A5. Closed in the default model.
- L-carnitine [cytosol] + palmitoleoyl-carnitine [endoplasmic reticulum] -> L-carnitine [endoplasmic reticulum] + palmitoleoyl-carnitine [cytosol]. MAR02807, encoded by SLC22A5. PMID 14598172, 18406340, 6361812, 8132483, 1735445, 1988962, 2351134, 2355017, 7892212. Closed in the default model.
- (7Z,10Z,13Z,16Z,19Z)-docosapentaenoyl-CoA + L-carnitine -> (7Z,10Z,13Z,16Z,19Z)-docosapentaenoylcarnitine + CoA in the endoplasmic reticulum. MAR02868 (EC 2.3.1.7), encoded by CRAT. Closed in the default model.
- (4Z,7Z,10Z,13Z,16Z,19Z)-docosahexaenoyl-CoA + L-carnitine -> CoA + docosahexaenoylcarnitine in the endoplasmic reticulum. MAR02870 (EC 2.3.1.7), encoded by CRAT. Closed in the default model.
- docosahexaenoylcarnitine [endoplasmic reticulum] + L-carnitine [cytosol] -> docosahexaenoylcarnitine [cytosol] + L-carnitine [endoplasmic reticulum]. MAR02869, encoded by SLC22A5. Closed in the default model.
- (11Z,14Z,17Z)-eicosatrienoylcarnitine [cytosol] + L-carnitine [endoplasmic reticulum] -> (11Z,14Z,17Z)-eicosatrienoylcarnitine [endoplasmic reticulum] + L-carnitine [cytosol]. MAR02871, encoded by SLC22A5. Closed in the default model.
- heptadecanoylcarnitine [endoplasmic reticulum] + L-carnitine [cytosol] -> heptadecanoylcarnitine [cytosol] + L-carnitine [endoplasmic reticulum]. MAR02811, encoded by SLC22A5. Closed in the default model.
- (11Z,14Z,17Z)-eicosatrienoyl-CoA + L-carnitine -> (11Z,14Z,17Z)-eicosatrienoylcarnitine + CoA in the endoplasmic reticulum. MAR02872 (EC 2.3.1.7), encoded by CRAT. Closed in the default model.
- 13,16,19-docosatrienoylcarnitine [cytosol] + L-carnitine [endoplasmic reticulum] -> 13,16,19-docosatrienoylcarnitine [endoplasmic reticulum] + L-carnitine [cytosol]. MAR02873, encoded by SLC22A5. Closed in the default model.
- L-carnitine [cytosol] + octadecenoylcarnitine(7) [endoplasmic reticulum] -> L-carnitine [endoplasmic reticulum] + octadecenoylcarnitine(7) [cytosol]. MAR02823, encoded by SLC22A5. Closed in the default model.
- 13,16,19-docosatrienoyl-CoA + L-carnitine -> 13,16,19-docosatrienoylcarnitine + CoA in the endoplasmic reticulum. MAR02874 (EC 2.3.1.7), encoded by CRAT. Closed in the default model.
- 10,13,16,19-docosatetraenoylcarnitine [cytosol] + L-carnitine [endoplasmic reticulum] -> 10,13,16,19-docosatetraenoylcarnitine [endoplasmic reticulum] + L-carnitine [cytosol]. MAR02875, encoded by SLC22A5. Closed in the default model.
- L-carnitine [cytosol] + nonadecanoylcarnitine [endoplasmic reticulum] -> L-carnitine [endoplasmic reticulum] + nonadecanoylcarnitine [cytosol]. MAR02835, encoded by SLC22A5. Closed in the default model.
- 10,13,16,19-docosatetraenoyl-CoA + L-carnitine -> 10,13,16,19-docosatetraenoylcarnitine + CoA in the endoplasmic reticulum. MAR02876 (EC 2.3.1.7), encoded by CRAT. Closed in the default model.
- 12,15,18,21-tetracosatetraenoylcarnitine [cytosol] + L-carnitine [endoplasmic reticulum] -> 12,15,18,21-tetracosatetraenoylcarnitine [endoplasmic reticulum] + L-carnitine [cytosol]. MAR02878, encoded by SLC22A5. Closed in the default model.
- eicosanoylcarnitine [endoplasmic reticulum] + L-carnitine [cytosol] -> eicosanoylcarnitine [cytosol] + L-carnitine [endoplasmic reticulum]. MAR02837, encoded by SLC22A5. Closed in the default model.
- 12,15,18,21-tetracosatetraenoyl-CoA + L-carnitine -> 12,15,18,21-tetracosatetraenoylcarnitine + CoA in the endoplasmic reticulum. MAR02879 (EC 2.3.1.7), encoded by CRAT. Closed in the default model.
- (7Z,10Z,13Z,16Z)-docosatetraenoyl-CoA + L-carnitine -> CoA + ocosatetraenoylcarnitine in the endoplasmic reticulum. MAR02897 (EC 2.3.1.7), encoded by CRAT. Closed in the default model.
- L-carnitine [cytosol] + ocosatetraenoylcarnitine [endoplasmic reticulum] -> L-carnitine [endoplasmic reticulum] + ocosatetraenoylcarnitine [cytosol]. MAR02896, encoded by SLC22A5. Closed in the default model.
- (4Z,7Z,10Z,13Z,16Z)-docosapentaenoylcarnitine [cytosol] + L-carnitine [endoplasmic reticulum] -> (4Z,7Z,10Z,13Z,16Z)-docosapentaenoylcarnitine [endoplasmic reticulum] + L-carnitine [cytosol]. MAR02898, encoded by SLC22A5. Closed in the default model.
- heneicosanoylcarnitine [endoplasmic reticulum] + L-carnitine [cytosol] -> heneicosanoylcarnitine [cytosol] + L-carnitine [endoplasmic reticulum]. MAR02849, encoded by SLC22A5. Closed in the default model.
- (4Z,7Z,10Z,13Z,16Z)-docosapentaenoyl-CoA + L-carnitine -> (4Z,7Z,10Z,13Z,16Z)-docosapentaenoylcarnitine + CoA in the endoplasmic reticulum. MAR02899 (EC 2.3.1.7), encoded by CRAT. Closed in the default model.
- (11Z,14Z)-eicosadienoyl-CoA + L-carnitine -> CoA + eicosadienoylcarnitine in the endoplasmic reticulum. MAR02901 (EC 2.3.1.7), encoded by CRAT. Closed in the default model.
- eicosadienoylcarnitine [endoplasmic reticulum] + L-carnitine [cytosol] -> eicosadienoylcarnitine [cytosol] + L-carnitine [endoplasmic reticulum]. MAR02900, encoded by SLC22A5. Closed in the default model.
- (13Z,16Z)-docosadienoylcarnitine [cytosol] + L-carnitine [endoplasmic reticulum] -> (13Z,16Z)-docosadienoylcarnitine [endoplasmic reticulum] + L-carnitine [cytosol]. MAR02902, encoded by SLC22A5. Closed in the default model.
- docosanoylcarnitine [endoplasmic reticulum] + L-carnitine [cytosol] -> docosanoylcarnitine [cytosol] + L-carnitine [endoplasmic reticulum]. MAR02851, encoded by SLC22A5. Closed in the default model.
- (13Z,16Z)-docosadienoyl-CoA + L-carnitine -> (13Z,16Z)-docosadienoylcarnitine + CoA + H+ in the endoplasmic reticulum. MAR02903 (EC 2.3.1.7), encoded by CRAT. Closed in the default model.
- 10,13,16-docosatrienoylcarnitine [cytosol] + L-carnitine [endoplasmic reticulum] -> 10,13,16-docosatrienoylcarnitine [endoplasmic reticulum] + L-carnitine [cytosol]. MAR02904, encoded by SLC22A5. Closed in the default model.
- L-carnitine [cytosol] + octadecatrienoylcarnitine [endoplasmic reticulum] -> L-carnitine [endoplasmic reticulum] + octadecatrienoylcarnitine [cytosol]. MAR02857, encoded by SLC22A5. Closed in the default model.
- 10,13,16-docosatrienoyl-CoA + L-carnitine -> 10,13,16-docosatrienoylcarnitine + CoA in the endoplasmic reticulum. MAR02905 (EC 2.3.1.7), encoded by CRAT. Closed in the default model.
- (15Z)-tetracosenoylcarnitine [cytosol] + L-carnitine [endoplasmic reticulum] -> (15Z)-tetracosenoylcarnitine [endoplasmic reticulum] + L-carnitine [cytosol]. MAR02913, encoded by SLC22A5. Closed in the default model.
- L-carnitine [cytosol] + linoleic-carnitine [endoplasmic reticulum] -> L-carnitine [endoplasmic reticulum] + linoleic-carnitine [cytosol]. MAR02880, encoded by SLC22A5. Closed in the default model.
- (15Z)-tetracosenoyl-CoA + L-carnitine -> (15Z)-tetracosenoylcarnitine + CoA in the endoplasmic reticulum. MAR02914 (EC 2.3.1.7), encoded by CRAT. Closed in the default model.
- (9Z,12Z,15Z,18Z,21Z)-tetracosapentaenoylcarnitine [cytosol] + L-carnitine [endoplasmic reticulum] -> (9Z,12Z,15Z,18Z,21Z)-tetracosapentaenoylcarnitine [endoplasmic reticulum] + L-carnitine [cytosol]. MAR02922, encoded by SLC22A5. Closed in the default model.
- gamma-linolenoylcarnitine [endoplasmic reticulum] + L-carnitine [cytosol] -> gamma-linolenoylcarnitine [cytosol] + L-carnitine [endoplasmic reticulum]. MAR02884, encoded by SLC22A5. Closed in the default model.
- (9Z,12Z,15Z,18Z,21Z)-tetracosapentaenoyl-CoA + L-carnitine -> (9Z,12Z,15Z,18Z,21Z)-tetracosapentaenoylcarnitine + CoA in the endoplasmic reticulum. MAR02923 (EC 2.3.1.7), encoded by CRAT. Closed in the default model.
- (9Z,12Z,15Z,18Z)-tetracosatetraenoylcarnitine [cytosol] + L-carnitine [endoplasmic reticulum] -> (9Z,12Z,15Z,18Z)-tetracosatetraenoylcarnitine [endoplasmic reticulum] + L-carnitine [cytosol]. MAR02925, encoded by SLC22A5. Closed in the default model.
- eicosatrienoylcarnitine [endoplasmic reticulum] + L-carnitine [cytosol] -> eicosatrienoylcarnitine [cytosol] + L-carnitine [endoplasmic reticulum]. MAR02888, encoded by SLC22A5. Closed in the default model.
- (9Z,12Z,15Z,18Z)-tetracosatetraenoyl-CoA + L-carnitine -> (9Z,12Z,15Z,18Z)-tetracosatetraenoylcarnitine + CoA in the endoplasmic reticulum. MAR02926 (EC 2.3.1.7), encoded by CRAT. Closed in the default model.
- (6Z,9Z,12Z,15Z,18Z)-tetracosapentaenoylcarnitine [cytosol] + L-carnitine [endoplasmic reticulum] -> (6Z,9Z,12Z,15Z,18Z)-tetracosapentaenoylcarnitine [endoplasmic reticulum] + L-carnitine [cytosol]. MAR02928, encoded by SLC22A5. Closed in the default model.
- arachidonyl-carnitine [endoplasmic reticulum] + L-carnitine [cytosol] -> arachidonyl-carnitine [cytosol] + L-carnitine [endoplasmic reticulum]. MAR02892, encoded by SLC22A5. Closed in the default model.
- (6Z,9Z,12Z,15Z,18Z)-tetracosapentaenoyl-CoA + L-carnitine -> (6Z,9Z,12Z,15Z,18Z)-tetracosapentaenoylcarnitine + CoA in the endoplasmic reticulum. MAR02929 (EC 2.3.1.7), encoded by CRAT. Closed in the default model.
- (6Z,9Z,12Z,15Z,18Z,21Z)-tetracosahexaenoylcarnitine [cytosol] + L-carnitine [endoplasmic reticulum] -> (6Z,9Z,12Z,15Z,18Z,21Z)-tetracosahexaenoylcarnitine [endoplasmic reticulum] + L-carnitine [cytosol]. MAR02931, encoded by SLC22A5. Closed in the default model.
- L-carnitine [cytosol] + tricosanoylcarnitine [endoplasmic reticulum] -> L-carnitine [endoplasmic reticulum] + tricosanoylcarnitine [cytosol]. MAR02907, encoded by SLC22A5. Closed in the default model.
- (6Z,9Z,12Z,15Z,18Z,21Z)-tetracosahexaenoyl-CoA + L-carnitine -> (6Z,9Z,12Z,15Z,18Z,21Z)-tetracosahexaenoylcarnitine + CoA in the endoplasmic reticulum. MAR02932 (EC 2.3.1.7), encoded by CRAT. Closed in the default model.
- CoA + tricosanoylcarnitine -> L-carnitine + tricosanoyl-CoA in the cytosol. MAR02906 (EC 2.3.1.21), encoded by CPT1A or CPT1C or CPT1B. Closed in the default model.
- L-carnitine [cytosol] + tetracosanoylcarnitine [endoplasmic reticulum] -> L-carnitine [endoplasmic reticulum] + tetracosanoylcarnitine [cytosol]. MAR02910, encoded by SLC22A5. Closed in the default model.
- CoA + tetracosanoylcarnitine -> L-carnitine + tetracosanoyl-CoA in the cytosol. MAR02909 (EC 2.3.1.21), encoded by CPT1A or CPT1C or CPT1B. Closed in the default model.
- (15Z)-tetracosenoyl-CoA + L-carnitine -> (15Z)-tetracosenoylcarnitine + CoA in the cytosol. MAR02912 (EC 2.3.1.21), encoded by CPT1A or CPT1C or CPT1B. Closed in the default model.
- hexacosanoylcarnitine [endoplasmic reticulum] + L-carnitine [cytosol] -> hexacosanoylcarnitine [cytosol] + L-carnitine [endoplasmic reticulum]. MAR02916, encoded by SLC22A5. Closed in the default model.
- CoA + hexacosanoylcarnitine -> hexacosanoyl-CoA + L-carnitine in the cytosol. MAR02915 (EC 2.3.1.21), encoded by CPT1A or CPT1C or CPT1B. Closed in the default model.
- hexacosenoylcarnitine [endoplasmic reticulum] + L-carnitine [cytosol] -> hexacosenoylcarnitine [cytosol] + L-carnitine [endoplasmic reticulum]. MAR02919, encoded by SLC22A5. Closed in the default model.
- CoA + hexacosenoylcarnitine -> hexacosenoyl-CoA + L-carnitine in the cytosol. MAR02918 (EC 2.3.1.21), encoded by CPT1A or CPT1C or CPT1B. Closed in the default model.
- (9Z,12Z,15Z,18Z,21Z)-tetracosapentaenoyl-CoA + L-carnitine <-> (9Z,12Z,15Z,18Z,21Z)-tetracosapentaenoylcarnitine + CoA in the cytosol. MAR02921 (EC 2.3.1.21), encoded by CPT1A or CPT1C or CPT1B.
- (9Z,12Z,15Z,18Z)-tetracosatetraenoyl-CoA + L-carnitine <-> (9Z,12Z,15Z,18Z)-tetracosatetraenoylcarnitine + CoA in the cytosol. MAR02924 (EC 2.3.1.21), encoded by CPT1A or CPT1C or CPT1B.
- (6Z,9Z,12Z,15Z,18Z)-tetracosapentaenoyl-CoA + L-carnitine <-> (6Z,9Z,12Z,15Z,18Z)-tetracosapentaenoylcarnitine + CoA in the cytosol. MAR02927 (EC 2.3.1.21), encoded by CPT1A or CPT1C or CPT1B.
- (6Z,9Z,12Z,15Z,18Z,21Z)-tetracosahexaenoyl-CoA + L-carnitine -> (6Z,9Z,12Z,15Z,18Z,21Z)-tetracosahexaenoylcarnitine + CoA in the cytosol. MAR02930 (EC 2.3.1.21), encoded by CPT1A or CPT1C or CPT1B. Closed in the default model.
- CoA + L-oleoylcarnitine -> L-carnitine + oleoyl-CoA in the endoplasmic reticulum. MAR02827 (EC 2.3.1.7), encoded by CRAT. PMID 1735445, 1988962, 2355017, 6361812, 7892212. Closed in the default model.
- CoA + malonyl-carnitin -> L-carnitine + malonyl-CoA in the endoplasmic reticulum. MAR02785 (EC 2.3.1.7), encoded by CRAT. PMID 1735445, 1988962, 2355017, 6361812, 7892212. Closed in the default model.
- CoA + dodecanoylcarnitine -> lauroyl-CoA + L-carnitine in the endoplasmic reticulum. MAR02788 (EC 2.3.1.7), encoded by CRAT. Closed in the default model.
- CoA + tridecanoylcarnitine -> L-carnitine + tridecanoyl-CoA in the endoplasmic reticulum. MAR02790 (EC 2.3.1.7), encoded by CRAT. Closed in the default model.
- CoA + tetradecanoylcarnitine -> L-carnitine + myristoyl-CoA in the endoplasmic reticulum. MAR02792 (EC 2.3.1.7), encoded by CRAT. Closed in the default model.
- CoA + pentadecanoylcarnitine -> L-carnitine + pentadecanoyl-CoA in the endoplasmic reticulum. MAR02800 (EC 2.3.1.7), encoded by CRAT. Closed in the default model.
- CoA + L-palmitoylcarnitine -> L-carnitine + palmitoyl-CoA in the endoplasmic reticulum. MAR02803 (EC 2.3.1.7), encoded by CRAT. PMID 1735445, 1988962, 2355017, 6361812, 7892212, 7711730. Closed in the default model.
- CoA + palmitoleoyl-carnitine -> L-carnitine + palmitoleoyl-CoA in the endoplasmic reticulum. MAR02809 (EC 2.3.1.7), encoded by CRAT. PMID 1735445, 1988962, 2355017, 6361812, 7892212. Closed in the default model.
- CoA + heptadecanoylcarnitine -> heptadecanoyl-CoA + L-carnitine in the endoplasmic reticulum. MAR02812 (EC 2.3.1.7), encoded by CRAT. Closed in the default model.
- CoA + octadecenoylcarnitine(7) -> cis-vaccenoyl-CoA + L-carnitine in the endoplasmic reticulum. MAR02824 (EC 2.3.1.7), encoded by CRAT. Closed in the default model.
- CoA + nonadecanoylcarnitine -> L-carnitine + nonadecanoyl-CoA in the endoplasmic reticulum. MAR02836 (EC 2.3.1.7), encoded by CRAT. Closed in the default model.
- CoA + eicosanoylcarnitine -> eicosanoyl-CoA + L-carnitine in the endoplasmic reticulum. MAR02838 (EC 2.3.1.7), encoded by CRAT. Closed in the default model.
- CoA + heneicosanoylcarnitine -> heneicosanoyl-CoA + L-carnitine in the endoplasmic reticulum. MAR02850 (EC 2.3.1.7), encoded by CRAT. Closed in the default model.
- CoA + docosanoylcarnitine -> docosanoyl-CoA + L-carnitine in the endoplasmic reticulum. MAR02852 (EC 2.3.1.7), encoded by CRAT. Closed in the default model.
- CoA + octadecatrienoylcarnitine -> L-carnitine + linolenoyl-CoA in the endoplasmic reticulum. MAR02859 (EC 2.3.1.7), encoded by CRAT. Closed in the default model.
- CoA + linoleic-carnitine -> L-carnitine + linoleoyl-CoA in the endoplasmic reticulum. MAR02882 (EC 2.3.1.7), encoded by CRAT. Closed in the default model.
- CoA + gamma-linolenoylcarnitine -> gamma-linolenoyl-CoA + L-carnitine in the endoplasmic reticulum. MAR02886 (EC 2.3.1.7), encoded by CRAT. Closed in the default model.
- CoA + eicosatrienoylcarnitine -> dihomo-gamma-linolenoyl-CoA + L-carnitine in the endoplasmic reticulum. MAR02890 (EC 2.3.1.7), encoded by CRAT. Closed in the default model.
- arachidonyl-carnitine + CoA -> arachidonyl-CoA + L-carnitine in the endoplasmic reticulum. MAR02894 (EC 2.3.1.7), encoded by CRAT. Closed in the default model.
- CoA + tricosanoylcarnitine -> L-carnitine + tricosanoyl-CoA in the endoplasmic reticulum. MAR02908 (EC 2.3.1.7), encoded by CRAT. Closed in the default model.
- CoA + tetracosanoylcarnitine -> L-carnitine + tetracosanoyl-CoA in the endoplasmic reticulum. MAR02911 (EC 2.3.1.7), encoded by CRAT. Closed in the default model.
- CoA + hexacosanoylcarnitine -> hexacosanoyl-CoA + L-carnitine in the endoplasmic reticulum. MAR02917 (EC 2.3.1.7), encoded by CRAT. Closed in the default model.
- CoA + hexacosenoylcarnitine -> hexacosenoyl-CoA + L-carnitine in the endoplasmic reticulum. MAR02920 (EC 2.3.1.7), encoded by CRAT. Closed in the default model.

Genes: SLC22A5, CRAT, SLC25A20, SLC25A29, CPT1A, CPT1C, CPT1B